Citric Acid Cycle in an organism or community that the file does not name
Subsystem of SRR9274816.asm1 (Gibbons-Lab/2021_microbiome_course_data), a genome-scale metabolic model of an organism or community that the file does not name. It holds 14 reactions and 14 genes.
The model file names no subsystems; reactions are grouped by the subsystem or pathway that their identifiers have in BiGG, VMH, KEGG or MetaCyc, so a group may be only a fragment of its pathway.

reaction | equation | compartment | EC | gene rule | PMID
FRD | FADH2 + Fumarate => FAD + Succinate | cytosol | 1.3.5.1 | k141_44_75 or (k141_44_75 and k141_44_76) | -
SUCOAS: Succinyl-CoA synthetase (ADP-forming) | ATP + CoA + Succinate <=> ADP + Phosphate + Succinyl-CoA | cytosol | 6.2.1.5 | k141_46_158 and k141_46_159 | -
FRD2: Fumarate reductase | Fumarate + Menaquinol 8 => Menaquinone 8 + Succinate | cytosol | - | k141_44_75 or (k141_44_75 and k141_44_76) | -
FRD3: Fumarate reductase | 2-Demethylmenaquinol 8 + Fumarate => 2-Demethylmenaquinone 8 + Succinate | cytosol | 1.3.99.1 | k141_44_75 or (k141_44_75 and k141_44_76) | -
SUCD1: Succinate dehydrogenase | FADH2 + Fumarate => FAD + Succinate | cytosol | 1.3.5.1 | k141_44_75 or k141_9_26 or (k141_44_75 and k141_44_76) | -
FUM: Fumarase | Fumarate + H2O <=> L-Malate | cytosol | 4.2.1.2 | - | -
MDH: Malate dehydrogenase | L-Malate + NAD+ <=> H+ + NADH + Oxaloacetate | cytosol | 1.1.1.299, 1.1.1.37 | k141_29_127 | -
CS: Citrate synthase | Acetyl-CoA + H2O + Oxaloacetate => Citrate + CoA + H+ | cytosol | 2.3.3.1, 2.3.3.16, 2.3.3.3 | k141_44_207 | -
ACONT: Aconitate hydratase | Citrate <=> Isocitrate | cytosol | 4.2.1.3 | k141_29_62 or k141_49_9 or (k141_49_8 and k141_49_9) | -
ACONTb: Aconitase (half-reaction B, Isocitrate hydro-lyase) | Cis-Aconitate + H2O <=> Isocitrate | cytosol | 4.2.1.3 | k141_29_62 or k141_49_9 | -
ICDHyr: Isocitrate dehydrogenase (NADP) | Isocitrate + NADP+ <=> 2-Oxoglutarate + CO2 + NADPH | cytosol | 1.1.1.42 | k141_46_126 or k141_9_21 | -
AKGDH: 2-Oxogluterate dehydrogenase | 2-Oxoglutarate + CoA + NAD+ => CO2 + NADH + Succinyl-CoA | cytosol | 1.2.1.52, 1.2.4.2, 1.8.1.4, 2.3.1.61 | k141_50_64 | -
OXGDC: 2 oxoglutarate decarboxylase | 2-Oxoglutarate + H+ => CO2 + Succinic semialdehyde | cytosol | 4.1.1.71 | k141_37_4 | -
ACONTa: Aconitase (half-reaction A, Citrate hydro-lyase) | Citrate <=> Cis-Aconitate + H2O | cytosol | 4.2.1.3 | k141_29_62 or k141_49_9 | -